Path2Models BMID000000140632: Ubiquinone and other terpenoid-quinone biosynthesis
Organism: Prochlorococcus marinus (strain AS9601)
17 reactions and 12 genes.
The model assigns no subsystems; reactions are grouped by the KEGG pathway of their KEGG reaction, so a group may be only a fragment of its pathway. Arrows are two-way because the pipeline did not curate directions.

- H2O + 1,4-dihydroxy-2-naphthoyl-CoA(4-) <=> H(+) + 4-(2'-carboxyphenyl)-4-oxobutyryl-CoA in the intracellular. 4-(2-carboxyphenyl)-4-oxobutanoyl-CoA dehydratase (cyclizing) (EC 4.1.3.36), encoded by A9601_06641. KEGG R07263.
- diphosphate(3-) + AMP + 4-(2'-carboxyphenyl)-4-oxobutyryl-CoA <=> CoA + 2-succinatobenzoate + ATP in the intracellular. O-Succinylbenzoate:CoA ligase (AMP-forming) (EC 6.2.1.26), encoded by A9601_01921. KEGG R04030.
- 2-succinatobenzoate + H2O <=> (1R,6R)-2-(3-carboxylatopropanoyl)-6-hydroxycyclohexa-2,4-diene-1-carboxylate in the intracellular. (1R,6R)-6-hydroxy-2-succinylcyclohexa-2,4-diene-1-carboxylate hydrolyase (2-succinylbenzoate-forming) (EC 4.2.1.113), encoded by A9601_01931. KEGG R04031.
- chorismate(2-) <=> isochorismate(2-) in the intracellular. chorismate hydroxymutase (EC 5.4.4.2, 5.4.99.6), encoded by A9601_01951. KEGG R01717.
- H(+) + 2-oxoglutarate + isochorismate(2-) <=> CO(2) + 2-succinyl-5-enolpyruvyl-6-hydroxy-3-cyclohexene-1-carboxylate in the intracellular. 2-succinyl-5-enolpyruvyl-6-hydroxy-3-cyclohexene-1-carboxylate synthase (EC 2.2.1.9), encoded by A9601_06631. KEGG R08165.
- 1,4-dihydroxy-2-naphthoate + all-trans-Octaprenyl diphosphate <=> diphosphate(3-) + CO(2) + 2-Demethylmenaquinone in the intracellular. all-trans-polyprenyl diphosphate:1,4-dihydroxy-2-naphthoate polyprenyltransferase (EC 2.5.1.74), encoded by A9601_01941. KEGG R05617.
- H(+) + S-adenosyl-L-homocysteine + Menaquinone <=> S-adenosyl-L-methionine + 2-Demethylmenaquinone in the intracellular. S-adenosyl-L-methione:demethylmenaquinone methyltransferase (EC 2.1.1.163), encoded by A9601_04861. KEGG R04993.
- H(+) + Phylloquinone + S-adenosyl-L-homocysteine <=> S-adenosyl-L-methionine + demethylphylloquinone in the intracellular. R06859 (EC 2.1.1.163), encoded by A9601_04861. KEGG R06859.
- 1,4-dihydroxy-2-naphthoate + Phytyl diphosphate <=> diphosphate(3-) + CO(2) + demethylphylloquinone in the intracellular. R06858 (EC 2.5.1.-), encoded by A9601_01941. KEGG R06858.
- H(+) + diphosphate(3-) + 4-Hydroxy-3-polyprenylbenzoate <=> 4-hydroxybenzoate + all-trans-Polyprenyl diphosphate in the intracellular. Polyisopentenylpyrolinate:4-hydroxybenzoate nonaprenyltransferase (EC 2.5.1.-, 2.5.1.39), encoded by A9601_05121. KEGG R05000.
- 4-hydroxybenzoate + all-trans-Octaprenyl diphosphate <=> diphosphate(3-) + 4-hydroxy-3-octaprenylbenzoate in the intracellular. all-trans-octaprenyl-diphosphate:4-hydroxybenzoate 3-octaprenyltransferase (EC 2.5.1.-, 2.5.1.39), encoded by A9601_05121. KEGG R05615.
- S-adenosyl-L-homocysteine + 2-Polyprenyl-3-methyl-6-methoxy-1,4-benzoquinone <=> S-adenosyl-L-methionine + 2-Polyprenyl-6-methoxy-1,4-benzoquinone in the intracellular. R08774 (EC 2.1.1.201), encoded by A9601_04861. KEGG R08774.
- H2O + 2-Polyprenyl-6-methoxy-1,4-benzoquinone <=> dioxygen + 2-Polyprenyl-6-methoxyphenol in the intracellular. R08773 (EC 1.14.13.-), encoded by A9601_10361. KEGG R08773.
- 2-methoxy-6-(all-trans-octaprenyl)phenol + dioxygen + NADPH <=> 6-methoxy-2-octaprenyl-1,4-benzoquinone + H2O + NADP(+) in the intracellular. R04989 (EC 1.14.13.-), encoded by A9601_10361. KEGG R04989.
- H(+) + S-adenosyl-L-homocysteine + 2-Octaprenyl-3-methyl-6-methoxy-1,4-benzoquinone <=> S-adenosyl-L-methionine + 6-methoxy-2-octaprenyl-1,4-benzoquinone in the intracellular. methyltransferase (EC 2.1.1.163, 2.1.1.201), encoded by A9601_04861. KEGG R04990.
- H2O + 1,4-dihydroxy-2-naphthoyl-CoA(4-) <=> H(+) + CoA + 1,4-dihydroxy-2-naphthoate in the intracellular. 1,4-dihydroxy-2-naphthoyl-CoA hydrolase (EC 3.1.2.28), encoded by A9601_01911. KEGG R07262.
- 2-oxoglutarate + L-tyrosine zwitterion <=> 3-(4-hydroxyphenyl)pyruvate + L-glutamate in the intracellular. L-tyrosine:2-oxoglutarate aminotransferase (EC 2.6.1.1, 2.6.1.5, 2.6.1.57, 2.6.1.9), encoded by A9601_07291 or A9601_02041. KEGG R00734.

Genes: A9601_06641, A9601_01921, A9601_01931, A9601_06631, A9601_01951, A9601_01911, A9601_05121, A9601_04861, A9601_01941, A9601_10361, A9601_07291, A9601_02041